One subsystem of Model Exported from COBRA Toolbox (hongzhonglu/yeast_GEM_multi_omics_analysis), a genome-scale metabolic model of Saccharomyces cerevisiae S288C: 188 reactions (part 1 of 2).

reaction | equation | compartment | EC | gene rule | PMID
inositol-P-ceramide B' (C24) [Golgi] SLIME rxn | inositol-P-ceramide B' (C24) → 0.910264 inositol-P-ceramide backbone + 0.284483 C18:0 chain + 0.368644 C24:0 chain | cytoplasm | - | - | -
lipid chain pseudoreaction | 0.00808584 C16:0 chain + 0.0237302 C16:1 chain + 0.00226632 C18:0 chain + 0.00870664 C18:1 chain → lipid chain | cytoplasm | - | - | -
inositol-P-ceramide B' (C26) [Golgi] SLIME rxn | inositol-P-ceramide B' (C26) → 0.938317 inositol-P-ceramide backbone + 0.284483 C18:0 chain + 0.396698 C26:0 chain | cytoplasm | - | - | -
inositol-P-ceramide C (C24) [Golgi] SLIME rxn | inositol-P-ceramide C (C24) → 0.926263 inositol-P-ceramide backbone + 0.284483 C18:0 chain + 0.368644 C24:0 chain | cytoplasm | - | - | -
inositol-P-ceramide C (C26) [Golgi] SLIME rxn | inositol-P-ceramide C (C26) → 0.954317 inositol-P-ceramide backbone + 0.284483 C18:0 chain + 0.396698 C26:0 chain | cytoplasm | - | - | -
inositol-P-ceramide A (C24) [Golgi] SLIME rxn | inositol-P-ceramide A (C24) → 0.894264 inositol-P-ceramide backbone + 0.284483 C18:0 chain + 0.368644 C24:0 chain | cytoplasm | - | - | -
inositol-P-ceramide A (C26) [Golgi] SLIME rxn | inositol-P-ceramide A (C26) → 0.922318 inositol-P-ceramide backbone + 0.284483 C18:0 chain + 0.396698 C26:0 chain | cytoplasm | - | - | -
inositol-P-ceramide B (C24) [Golgi] SLIME rxn | inositol-P-ceramide B (C24) → 0.910264 inositol-P-ceramide backbone + 0.284483 C18:0 chain + 0.368644 C24:0 chain | cytoplasm | - | - | -
inositol-P-ceramide B (C26) [Golgi] SLIME rxn | inositol-P-ceramide B (C26) → 0.938317 inositol-P-ceramide backbone + 0.284483 C18:0 chain + 0.396698 C26:0 chain | cytoplasm | - | - | -
inositol-P-ceramide D (C24) [Golgi] SLIME rxn | inositol-P-ceramide D (C24) → 0.942262 inositol-P-ceramide backbone + 0.284483 C18:0 chain + 0.368644 C24:0 chain | cytoplasm | - | - | -
inositol-P-ceramide D (C26) [Golgi] SLIME rxn | inositol-P-ceramide D (C26) → 0.970316 inositol-P-ceramide backbone + 0.284483 C18:0 chain + 0.396698 C26:0 chain | cytoplasm | - | - | -
inositol phosphomannosylinositol phosphoceramide A (C24) [Golgi] SLIME rxn | inositol phosphomannosylinositol phosphoceramide A (C24) → 1.29853 inositol phosphomannosylinositol phosphoceramide backbone + 0.284483 C18:0 chain + 0.368644 C24:0 chain | cytoplasm | - | - | -
inositol phosphomannosylinositol phosphoceramide A (C26) [Golgi] SLIME rxn | inositol phosphomannosylinositol phosphoceramide A (C26) → 1.32658 inositol phosphomannosylinositol phosphoceramide backbone + 0.284483 C18:0 chain + 0.396698 C26:0 chain | cytoplasm | - | - | -
inositol phosphomannosylinositol phosphoceramide B' (C24) [Golgi] SLIME rxn | inositol phosphomannosylinositol phosphoceramide B' (C24) → 1.31453 inositol phosphomannosylinositol phosphoceramide backbone + 0.284483 C18:0 chain + 0.368644 C24:0 chain | cytoplasm | - | - | -
inositol phosphomannosylinositol phosphoceramide B' (C26) [Golgi] SLIME rxn | inositol phosphomannosylinositol phosphoceramide B' (C26) → 1.34258 inositol phosphomannosylinositol phosphoceramide backbone + 0.284483 C18:0 chain + 0.396698 C26:0 chain | cytoplasm | - | - | -
inositol phosphomannosylinositol phosphoceramide B (C24) [Golgi] SLIME rxn | inositol phosphomannosylinositol phosphoceramide B (C24) → 1.31453 inositol phosphomannosylinositol phosphoceramide backbone + 0.284483 C18:0 chain + 0.368644 C24:0 chain | cytoplasm | - | - | -
inositol phosphomannosylinositol phosphoceramide B (C26) [Golgi] SLIME rxn | inositol phosphomannosylinositol phosphoceramide B (C26) → 1.34258 inositol phosphomannosylinositol phosphoceramide backbone + 0.284483 C18:0 chain + 0.396698 C26:0 chain | cytoplasm | - | - | -
inositol phosphomannosylinositol phosphoceramide C (C24) [Golgi] SLIME rxn | inositol phosphomannosylinositol phosphoceramide C (C24) → 1.33053 inositol phosphomannosylinositol phosphoceramide backbone + 0.284483 C18:0 chain + 0.368644 C24:0 chain | cytoplasm | - | - | -
inositol phosphomannosylinositol phosphoceramide C (C26) [Golgi] SLIME rxn | inositol phosphomannosylinositol phosphoceramide C (C26) → 1.35858 inositol phosphomannosylinositol phosphoceramide backbone + 0.284483 C18:0 chain + 0.396698 C26:0 chain | cytoplasm | - | - | -
inositol phosphomannosylinositol phosphoceramide D (C24) [Golgi] SLIME rxn | inositol phosphomannosylinositol phosphoceramide D (C24) → 1.34653 inositol phosphomannosylinositol phosphoceramide backbone + 0.284483 C18:0 chain + 0.368644 C24:0 chain | cytoplasm | - | - | -
inositol phosphomannosylinositol phosphoceramide D (C26) [Golgi] SLIME rxn | inositol phosphomannosylinositol phosphoceramide D (C26) → 1.37458 inositol phosphomannosylinositol phosphoceramide backbone + 0.284483 C18:0 chain + 0.396698 C26:0 chain | cytoplasm | - | - | -
mannosylinositol phosphorylceramide B' (C24) [Golgi] SLIME rxn | mannosylinositol phosphorylceramide B' (C24) → 1.07241 mannosylinositol phosphorylceramide backbone + 0.284483 C18:0 chain + 0.368644 C24:0 chain | cytoplasm | - | - | -
mannosylinositol phosphorylceramide B' (C26) [Golgi] SLIME rxn | mannosylinositol phosphorylceramide B' (C26) → 1.10046 mannosylinositol phosphorylceramide backbone + 0.284483 C18:0 chain + 0.396698 C26:0 chain | cytoplasm | - | - | -
mannosylinositol phosphorylceramide C (C24) [Golgi] SLIME rxn | mannosylinositol phosphorylceramide C (C24) → 1.08841 mannosylinositol phosphorylceramide backbone + 0.284483 C18:0 chain + 0.368644 C24:0 chain | cytoplasm | - | - | -
mannosylinositol phosphorylceramide C (C26) [Golgi] SLIME rxn | mannosylinositol phosphorylceramide C (C26) → 1.11646 mannosylinositol phosphorylceramide backbone + 0.284483 C18:0 chain + 0.396698 C26:0 chain | cytoplasm | - | - | -
mannosylinositol phosphorylceramide A (C24) [Golgi] SLIME rxn | mannosylinositol phosphorylceramide A (C24) → 1.05641 mannosylinositol phosphorylceramide backbone + 0.284483 C18:0 chain + 0.368644 C24:0 chain | cytoplasm | - | - | -
mannosylinositol phosphorylceramide A (C26) [Golgi] SLIME rxn | mannosylinositol phosphorylceramide A (C26) → 1.08446 mannosylinositol phosphorylceramide backbone + 0.284483 C18:0 chain + 0.396698 C26:0 chain | cytoplasm | - | - | -
mannosylinositol phosphorylceramide B (C24) [Golgi] SLIME rxn | mannosylinositol phosphorylceramide B (C24) → 1.07241 mannosylinositol phosphorylceramide backbone + 0.284483 C18:0 chain + 0.368644 C24:0 chain | cytoplasm | - | - | -
mannosylinositol phosphorylceramide B (C26) [Golgi] SLIME rxn | mannosylinositol phosphorylceramide B (C26) → 1.10046 mannosylinositol phosphorylceramide backbone + 0.284483 C18:0 chain + 0.396698 C26:0 chain | cytoplasm | - | - | -
mannosylinositol phosphorylceramide D (C24) [Golgi] SLIME rxn | mannosylinositol phosphorylceramide D (C24) → 1.1044 mannosylinositol phosphorylceramide backbone + 0.284483 C18:0 chain + 0.368644 C24:0 chain | cytoplasm | - | - | -
mannosylinositol phosphorylceramide D (C26) [Golgi] SLIME rxn | mannosylinositol phosphorylceramide D (C26) → 1.13246 mannosylinositol phosphorylceramide backbone + 0.284483 C18:0 chain + 0.396698 C26:0 chain | cytoplasm | - | - | -
1-phosphatidyl-1D-myo-inositol (1-16:0, 2-16:1) [cytoplasm] SLIME rxn | 1-phosphatidyl-1D-myo-inositol (1-16:0, 2-16:1) → 0.809028 1-phosphatidyl-1D-myo-inositol backbone + 0.256429 C16:0 chain + 0.254413 C16:1 chain | cytoplasm | - | - | -
lipid backbone pseudoreaction | 0.0069103 1-phosphatidyl-1D-myo-inositol backbone + 0.0265829 ergosterol + 0.0068058 ergosterol ester backbone + 0.0014801 fatty acid backbone + 0.0059508 phosphatidyl-L-serine backbone + 0.025783 phosphatidylcholine backbone + 0.0069293 phosphatidylethanolamine backbone + 0.0068571 triglyceride backbone → lipid backbone | cytoplasm | - | - | -
1-phosphatidyl-1D-myo-inositol (1-16:1, 2-16:1) [cytoplasm] SLIME rxn | 1-phosphatidyl-1D-myo-inositol (1-16:1, 2-16:1) → 0.807012 1-phosphatidyl-1D-myo-inositol backbone + 0.508826 C16:1 chain | cytoplasm | - | - | -
1-phosphatidyl-1D-myo-inositol (1-18:0, 2-16:1) [cytoplasm] SLIME rxn | 1-phosphatidyl-1D-myo-inositol (1-18:0, 2-16:1) → 0.837082 1-phosphatidyl-1D-myo-inositol backbone + 0.254413 C16:1 chain + 0.284483 C18:0 chain | cytoplasm | - | - | -
1-phosphatidyl-1D-myo-inositol (1-18:1, 2-16:1) [cytoplasm] SLIME rxn | 1-phosphatidyl-1D-myo-inositol (1-18:1, 2-16:1) → 0.835066 1-phosphatidyl-1D-myo-inositol backbone + 0.254413 C16:1 chain + 0.282467 C18:1 chain | cytoplasm | - | - | -
1-phosphatidyl-1D-myo-inositol (1-16:0, 2-18:1) [cytoplasm] SLIME rxn | 1-phosphatidyl-1D-myo-inositol (1-16:0, 2-18:1) → 0.837082 1-phosphatidyl-1D-myo-inositol backbone + 0.256429 C16:0 chain + 0.282467 C18:1 chain | cytoplasm | - | - | -
1-phosphatidyl-1D-myo-inositol (1-16:1, 2-18:1) [cytoplasm] SLIME rxn | 1-phosphatidyl-1D-myo-inositol (1-16:1, 2-18:1) → 0.835066 1-phosphatidyl-1D-myo-inositol backbone + 0.254413 C16:1 chain + 0.282467 C18:1 chain | cytoplasm | - | - | -
1-phosphatidyl-1D-myo-inositol (1-18:0, 2-18:1) [cytoplasm] SLIME rxn | 1-phosphatidyl-1D-myo-inositol (1-18:0, 2-18:1) → 0.865136 1-phosphatidyl-1D-myo-inositol backbone + 0.284483 C18:0 chain + 0.282467 C18:1 chain | cytoplasm | - | - | -
1-phosphatidyl-1D-myo-inositol (1-18:1, 2-18:1) [cytoplasm] SLIME rxn | 1-phosphatidyl-1D-myo-inositol (1-18:1, 2-18:1) → 0.86312 1-phosphatidyl-1D-myo-inositol backbone + 0.564934 C18:1 chain | cytoplasm | - | - | -
ergosteryl palmitoleate [endoplasmic reticulum membrane] SLIME rxn | ergosteryl palmitoleate → 0.633054 ergosterol ester backbone + 0.254413 C16:1 chain | cytoplasm | - | - | -
ergosteryl oleate [endoplasmic reticulum membrane] SLIME rxn | ergosteryl oleate → 0.661108 ergosterol ester backbone + 0.282467 C18:1 chain | cytoplasm | - | - | -
palmitate [cytoplasm] SLIME rxn | palmitate → 0.255421 fatty acid backbone + 0.256429 C16:0 chain | cytoplasm | - | - | -
palmitoleate [cytoplasm] SLIME rxn | palmitoleate → 0.253405 fatty acid backbone + 0.254413 C16:1 chain | cytoplasm | - | - | -
stearate [cytoplasm] SLIME rxn | stearate → 0.283475 fatty acid backbone + 0.284483 C18:0 chain | cytoplasm | - | - | -
oleate [cytoplasm] SLIME rxn | oleate → 0.281459 fatty acid backbone + 0.282467 C18:1 chain | cytoplasm | - | - | -
phosphatidyl-L-serine (1-16:0, 2-16:1) [endoplasmic reticulum membrane] SLIME rxn | phosphatidyl-L-serine (1-16:0, 2-16:1) → 0.733964 phosphatidyl-L-serine backbone + 0.256429 C16:0 chain + 0.254413 C16:1 chain | cytoplasm | - | - | -
phosphatidyl-L-serine (1-16:1, 2-16:1) [endoplasmic reticulum membrane] SLIME rxn | phosphatidyl-L-serine (1-16:1, 2-16:1) → 0.731948 phosphatidyl-L-serine backbone + 0.508826 C16:1 chain | cytoplasm | - | - | -
phosphatidyl-L-serine (1-18:0, 2-16:1) [endoplasmic reticulum membrane] SLIME rxn | phosphatidyl-L-serine (1-18:0, 2-16:1) → 0.762018 phosphatidyl-L-serine backbone + 0.254413 C16:1 chain + 0.284483 C18:0 chain | cytoplasm | - | - | -
phosphatidyl-L-serine (1-18:1, 2-16:1) [endoplasmic reticulum membrane] SLIME rxn | phosphatidyl-L-serine (1-18:1, 2-16:1) → 0.760002 phosphatidyl-L-serine backbone + 0.254413 C16:1 chain + 0.282467 C18:1 chain | cytoplasm | - | - | -
phosphatidyl-L-serine (1-16:0, 2-18:1) [endoplasmic reticulum membrane] SLIME rxn | phosphatidyl-L-serine (1-16:0, 2-18:1) → 0.762018 phosphatidyl-L-serine backbone + 0.256429 C16:0 chain + 0.282467 C18:1 chain | cytoplasm | - | - | -
phosphatidyl-L-serine (1-16:1, 2-18:1) [endoplasmic reticulum membrane] SLIME rxn | phosphatidyl-L-serine (1-16:1, 2-18:1) → 0.760002 phosphatidyl-L-serine backbone + 0.254413 C16:1 chain + 0.282467 C18:1 chain | cytoplasm | - | - | -
phosphatidyl-L-serine (1-18:0, 2-18:1) [endoplasmic reticulum membrane] SLIME rxn | phosphatidyl-L-serine (1-18:0, 2-18:1) → 0.790072 phosphatidyl-L-serine backbone + 0.284483 C18:0 chain + 0.282467 C18:1 chain | cytoplasm | - | - | -
phosphatidyl-L-serine (1-18:1, 2-18:1) [endoplasmic reticulum membrane] SLIME rxn | phosphatidyl-L-serine (1-18:1, 2-18:1) → 0.788056 phosphatidyl-L-serine backbone + 0.564934 C18:1 chain | cytoplasm | - | - | -
phosphatidylcholine (1-16:0, 2-16:1) [endoplasmic reticulum membrane] SLIME rxn | phosphatidylcholine (1-16:0, 2-16:1) → 0.732035 phosphatidylcholine backbone + 0.256429 C16:0 chain + 0.254413 C16:1 chain | cytoplasm | - | - | -
phosphatidylcholine (1-16:1, 2-16:1) [endoplasmic reticulum membrane] SLIME rxn | phosphatidylcholine (1-16:1, 2-16:1) → 0.730019 phosphatidylcholine backbone + 0.508826 C16:1 chain | cytoplasm | - | - | -
phosphatidylcholine (1-18:0, 2-16:1) [endoplasmic reticulum membrane] SLIME rxn | phosphatidylcholine (1-18:0, 2-16:1) → 0.744089 phosphatidylcholine backbone + 0.254413 C16:1 chain + 0.284483 C18:0 chain | cytoplasm | - | - | -
phosphatidylcholine (1-18:1, 2-16:1) [endoplasmic reticulum membrane] SLIME rxn | phosphatidylcholine (1-18:1, 2-16:1) → 0.742074 phosphatidylcholine backbone + 0.254413 C16:1 chain + 0.282467 C18:1 chain | cytoplasm | - | - | -
phosphatidylcholine (1-16:0, 2-18:1) [endoplasmic reticulum membrane] SLIME rxn | phosphatidylcholine (1-16:0, 2-18:1) → 0.760089 phosphatidylcholine backbone + 0.256429 C16:0 chain + 0.282467 C18:1 chain | cytoplasm | - | - | -
phosphatidylcholine (1-16:1, 2-18:1) [endoplasmic reticulum membrane] SLIME rxn | phosphatidylcholine (1-16:1, 2-18:1) → 0.758073 phosphatidylcholine backbone + 0.254413 C16:1 chain + 0.282467 C18:1 chain | cytoplasm | - | - | -
phosphatidylcholine (1-18:0, 2-18:1) [endoplasmic reticulum membrane] SLIME rxn | phosphatidylcholine (1-18:0, 2-18:1) → 0.772143 phosphatidylcholine backbone + 0.284483 C18:0 chain + 0.282467 C18:1 chain | cytoplasm | - | - | -
phosphatidylcholine (1-18:1, 2-18:1) [endoplasmic reticulum membrane] SLIME rxn | phosphatidylcholine (1-18:1, 2-18:1) → 0.770127 phosphatidylcholine backbone + 0.564934 C18:1 chain | cytoplasm | - | - | -
phosphatidylethanolamine (1-16:0, 2-16:1) [endoplasmic reticulum membrane] SLIME rxn | phosphatidylethanolamine (1-16:0, 2-16:1) → 0.689954 phosphatidylethanolamine backbone + 0.256429 C16:0 chain + 0.254413 C16:1 chain | cytoplasm | - | - | -
phosphatidylethanolamine (1-16:1, 2-16:1) [endoplasmic reticulum membrane] SLIME rxn | phosphatidylethanolamine (1-16:1, 2-16:1) → 0.687939 phosphatidylethanolamine backbone + 0.508826 C16:1 chain | cytoplasm | - | - | -
phosphatidylethanolamine (1-18:0, 2-16:1) [endoplasmic reticulum membrane] SLIME rxn | phosphatidylethanolamine (1-18:0, 2-16:1) → 0.718008 phosphatidylethanolamine backbone + 0.254413 C16:1 chain + 0.284483 C18:0 chain | cytoplasm | - | - | -
phosphatidylethanolamine (1-18:1, 2-16:1) [endoplasmic reticulum membrane] SLIME rxn | phosphatidylethanolamine (1-18:1, 2-16:1) → 0.715992 phosphatidylethanolamine backbone + 0.254413 C16:1 chain + 0.282467 C18:1 chain | cytoplasm | - | - | -
phosphatidylethanolamine (1-16:0, 2-18:1) [endoplasmic reticulum membrane] SLIME rxn | phosphatidylethanolamine (1-16:0, 2-18:1) → 0.718008 phosphatidylethanolamine backbone + 0.256429 C16:0 chain + 0.282467 C18:1 chain | cytoplasm | - | - | -
phosphatidylethanolamine (1-16:1, 2-18:1) [endoplasmic reticulum membrane] SLIME rxn | phosphatidylethanolamine (1-16:1, 2-18:1) → 0.715992 phosphatidylethanolamine backbone + 0.254413 C16:1 chain + 0.282467 C18:1 chain | cytoplasm | - | - | -
phosphatidylethanolamine (1-18:0, 2-18:1) [endoplasmic reticulum membrane] SLIME rxn | phosphatidylethanolamine (1-18:0, 2-18:1) → 0.746062 phosphatidylethanolamine backbone + 0.284483 C18:0 chain + 0.282467 C18:1 chain | cytoplasm | - | - | -
phosphatidylethanolamine (1-18:1, 2-18:1) [endoplasmic reticulum membrane] SLIME rxn | phosphatidylethanolamine (1-18:1, 2-18:1) → 0.744046 phosphatidylethanolamine backbone + 0.564934 C18:1 chain | cytoplasm | - | - | -
triglyceride (1-16:0, 2-16:1, 3-16:0) [endoplasmic reticulum membrane] SLIME rxn | triglyceride (1-16:0, 2-16:1, 3-16:0) → 0.80532 triglyceride backbone + 0.512858 C16:0 chain + 0.254413 C16:1 chain | cytoplasm | - | - | -
triglyceride (1-16:0, 2-18:1, 3-16:0) [endoplasmic reticulum membrane] SLIME rxn | triglyceride (1-16:0, 2-18:1, 3-16:0) → 0.833373 triglyceride backbone + 0.512858 C16:0 chain + 0.282467 C18:1 chain | cytoplasm | - | - | -
triglyceride (1-16:1, 2-16:1, 3-16:0) [endoplasmic reticulum membrane] SLIME rxn | triglyceride (1-16:1, 2-16:1, 3-16:0) → 0.803304 triglyceride backbone + 0.256429 C16:0 chain + 0.508826 C16:1 chain | cytoplasm | - | - | -
triglyceride (1-16:1, 2-18:1, 3-16:0) [endoplasmic reticulum membrane] SLIME rxn | triglyceride (1-16:1, 2-18:1, 3-16:0) → 0.831358 triglyceride backbone + 0.256429 C16:0 chain + 0.254413 C16:1 chain + 0.282467 C18:1 chain | cytoplasm | - | - | -
triglyceride (1-18:0, 2-16:1, 3-16:0) [endoplasmic reticulum membrane] SLIME rxn | triglyceride (1-18:0, 2-16:1, 3-16:0) → 0.833373 triglyceride backbone + 0.256429 C16:0 chain + 0.254413 C16:1 chain + 0.284483 C18:0 chain | cytoplasm | - | - | -
triglyceride (1-18:0, 2-18:1, 3-16:0) [endoplasmic reticulum membrane] SLIME rxn | triglyceride (1-18:0, 2-18:1, 3-16:0) → 0.861427 triglyceride backbone + 0.256429 C16:0 chain + 0.284483 C18:0 chain + 0.282467 C18:1 chain | cytoplasm | - | - | -
triglyceride (1-18:1, 2-16:1, 3-16:0) [endoplasmic reticulum membrane] SLIME rxn | triglyceride (1-18:1, 2-16:1, 3-16:0) → 0.831358 triglyceride backbone + 0.256429 C16:0 chain + 0.254413 C16:1 chain + 0.282467 C18:1 chain | cytoplasm | - | - | -
triglyceride (1-18:1, 2-18:1, 3-16:0) [endoplasmic reticulum membrane] SLIME rxn | triglyceride (1-18:1, 2-18:1, 3-16:0) → 0.859411 triglyceride backbone + 0.256429 C16:0 chain + 0.564934 C18:1 chain | cytoplasm | - | - | -
triglyceride (1-16:0, 2-16:1, 3-16:1) [endoplasmic reticulum membrane] SLIME rxn | triglyceride (1-16:0, 2-16:1, 3-16:1) → 0.803304 triglyceride backbone + 0.256429 C16:0 chain + 0.508826 C16:1 chain | cytoplasm | - | - | -
triglyceride (1-16:0, 2-18:1, 3-16:1) [endoplasmic reticulum membrane] SLIME rxn | triglyceride (1-16:0, 2-18:1, 3-16:1) → 0.831358 triglyceride backbone + 0.256429 C16:0 chain + 0.254413 C16:1 chain + 0.282467 C18:1 chain | cytoplasm | - | - | -
triglyceride (1-16:1, 2-16:1, 3-16:1) [endoplasmic reticulum membrane] SLIME rxn | triglyceride (1-16:1, 2-16:1, 3-16:1) → 0.801288 triglyceride backbone + 0.763239 C16:1 chain | cytoplasm | - | - | -
triglyceride (1-16:1, 2-18:1, 3-16:1) [endoplasmic reticulum membrane] SLIME rxn | triglyceride (1-16:1, 2-18:1, 3-16:1) → 0.829342 triglyceride backbone + 0.508826 C16:1 chain + 0.282467 C18:1 chain | cytoplasm | - | - | -
triglyceride (1-18:0, 2-16:1, 3-16:1) [endoplasmic reticulum membrane] SLIME rxn | triglyceride (1-18:0, 2-16:1, 3-16:1) → 0.831358 triglyceride backbone + 0.508826 C16:1 chain + 0.284483 C18:0 chain | cytoplasm | - | - | -
triglyceride (1-18:0, 2-18:1, 3-16:1) [endoplasmic reticulum membrane] SLIME rxn | triglyceride (1-18:0, 2-18:1, 3-16:1) → 0.859411 triglyceride backbone + 0.254413 C16:1 chain + 0.284483 C18:0 chain + 0.282467 C18:1 chain | cytoplasm | - | - | -
triglyceride (1-18:1, 2-16:1, 3-16:1) [endoplasmic reticulum membrane] SLIME rxn | triglyceride (1-18:1, 2-16:1, 3-16:1) → 0.829342 triglyceride backbone + 0.508826 C16:1 chain + 0.282467 C18:1 chain | cytoplasm | - | - | -
triglyceride (1-18:1, 2-18:1, 3-16:1) [endoplasmic reticulum membrane] SLIME rxn | triglyceride (1-18:1, 2-18:1, 3-16:1) → 0.857395 triglyceride backbone + 0.254413 C16:1 chain + 0.564934 C18:1 chain | cytoplasm | - | - | -
triglyceride (1-16:0, 2-16:1, 3-18:0) [endoplasmic reticulum membrane] SLIME rxn | triglyceride (1-16:0, 2-16:1, 3-18:0) → 0.833373 triglyceride backbone + 0.256429 C16:0 chain + 0.254413 C16:1 chain + 0.284483 C18:0 chain | cytoplasm | - | - | -
triglyceride (1-16:0, 2-18:1, 3-18:0) [endoplasmic reticulum membrane] SLIME rxn | triglyceride (1-16:0, 2-18:1, 3-18:0) → 0.861427 triglyceride backbone + 0.256429 C16:0 chain + 0.284483 C18:0 chain + 0.282467 C18:1 chain | cytoplasm | - | - | -
triglyceride (1-16:1, 2-16:1, 3-18:0) [endoplasmic reticulum membrane] SLIME rxn | triglyceride (1-16:1, 2-16:1, 3-18:0) → 0.831358 triglyceride backbone + 0.508826 C16:1 chain + 0.284483 C18:0 chain | cytoplasm | - | - | -
triglyceride (1-16:1, 2-18:1, 3-18:0) [endoplasmic reticulum membrane] SLIME rxn | triglyceride (1-16:1, 2-18:1, 3-18:0) → 0.859411 triglyceride backbone + 0.254413 C16:1 chain + 0.284483 C18:0 chain + 0.282467 C18:1 chain | cytoplasm | - | - | -
triglyceride (1-18:0, 2-16:1, 3-18:0) [endoplasmic reticulum membrane] SLIME rxn | triglyceride (1-18:0, 2-16:1, 3-18:0) → 0.861427 triglyceride backbone + 0.254413 C16:1 chain + 0.568965 C18:0 chain | cytoplasm | - | - | -
triglyceride (1-18:0, 2-18:1, 3-18:0) [endoplasmic reticulum membrane] SLIME rxn | triglyceride (1-18:0, 2-18:1, 3-18:0) → 0.889481 triglyceride backbone + 0.568965 C18:0 chain + 0.282467 C18:1 chain | cytoplasm | - | - | -
triglyceride (1-18:1, 2-16:1, 3-18:0) [endoplasmic reticulum membrane] SLIME rxn | triglyceride (1-18:1, 2-16:1, 3-18:0) → 0.859411 triglyceride backbone + 0.254413 C16:1 chain + 0.284483 C18:0 chain + 0.282467 C18:1 chain | cytoplasm | - | - | -

Subsystem: SLIME reaction